Pathway: Xylene degradation - Rhodothermus marinus SG0.5JP17-172
KEGG pathway rmg00622
Organism: Rhodothermus marinus SG0.5JP17-172 (Prokaryotes > Bacteria > Rhodothermota > Rhodothermus)
Projected from a reference pathway through KEGG orthologs, so not all of it need apply to this organism.
Class: Metabolism > Xenobiotics biodegradation and metabolism

Reactions
  4-Methylcatechol => 2-Hydroxy-5-methyl-cis,cis-muconic semialdehyde. 4-Methylcatechol + Oxygen <=> 2-Hydroxy-5-methyl-cis,cis-muconic semialdehyde (R05295, EC 1.13.11.2). Catalysed by catechol 2,3-dioxygenase: Rhom172_2382.
  2,3-Dihydroxytoluene => 2-Hydroxy-6-keto-2,4-heptadienoate. 2,3-Dihydroxytoluene + Oxygen <=> 2-Hydroxy-6-keto-2,4-heptadienoate (R04089, EC 1.13.11.2). Catalysed by catechol 2,3-dioxygenase: Rhom172_2382.
